One subsystem of Lactobacillus reuteri strain 609l (Tjmoutinho/Lactobacillus), a genome-scale metabolic model of Limosilactobacillus reuteri: 3 reactions and 6 genes.
The model file names no subsystems; reactions are grouped by the subsystem or pathway that their identifiers have in BiGG, VMH, KEGG or MetaCyc, so a group may be only a fragment of its pathway.

reaction | equation | compartment | EC | gene rule | PMID
(S)-3-Hydroxybutanoyl-CoA:NAD+ oxidoreductase | NAD + (S)-3-Hydroxybutyryl-CoA <=> NADH + H+ + Acetoacetyl-CoA | cytosol | 1.1.1.211, 1.1.1.35 | 1598_._317_._peg_._1186 or 1598_._317_._peg_._1186 | -
Acetyl-CoA:acetyl-CoA C-acetyltransferase | 2 Acetyl-CoA <=> CoA + Acetoacetyl-CoA | cytosol | 2.3.1.9 | 1598_._317_._peg_._1140 or 1598_._317_._peg_._1140 | -
primary_alcohol:NAD+ oxidoreductase | NAD + 1-Alcohol <=> NADH + H+ + RCHO | cytosol | 1.1.1.1, 1.1.1.71 | 1598_._317_._peg_._1091 or 1598_._317_._peg_._1966 or 1598_._317_._peg_._213 or 1598_._317_._peg_._842 | -

Genes: 1598_._317_._peg_._1186, 1598_._317_._peg_._1140, 1598_._317_._peg_._1091, 1598_._317_._peg_._1966, 1598_._317_._peg_._213, 1598_._317_._peg_._842

Subsystem: Fatty Acid Degradation